Pathway: Lysine biosynthesis - Chlamydia trachomatis E/SW3
KEGG pathway ces00300
Organism: Chlamydia trachomatis E/SW3 (Prokaryotes > Bacteria > Chlamydiota > Chlamydia)
Derived from the reference map by orthology, which does not show that the pathway is active here.
Class: Metabolism > Amino acid metabolism

[Lysine biosynthesis, DAP aminotransferase pathway, aspartate => lysine (module M00527, partly present)]
Step 1: L-Aspartate => 4-Phospho-L-aspartate. ATP + L-Aspartate <=> ADP + 4-Phospho-L-aspartate (R00480, EC 2.7.2.4). Catalysed by aspartate kinase: lysC (ESW3_3671).
Step 2: 4-Phospho-L-aspartate => L-Aspartate 4-semialdehyde. L-Aspartate 4-semialdehyde + Orthophosphate + NADP+ <=> 4-Phospho-L-aspartate + NADPH + H+ (R02291, EC 1.2.1.11). Catalysed by aspartate-semialdehyde dehydrogenase: asd (ESW3_3681).
Step 3: L-Aspartate 4-semialdehyde => (2S,4S)-4-Hydroxy-2,3,4,5-tetrahydrodipicolinate. L-Aspartate 4-semialdehyde + Pyruvate <=> (2S,4S)-4-Hydroxy-2,3,4,5-tetrahydrodipicolinate + H2O (R10147, EC 4.3.3.7). Catalysed by 4-hydroxy-tetrahydrodipicolinate synthase: dapA (ESW3_3661).
Step 4: (2S,4S)-4-Hydroxy-2,3,4,5-tetrahydrodipicolinate => 2,3,4,5-Tetrahydrodipicolinate. 2,3,4,5-Tetrahydrodipicolinate + NAD+ + H2O <=> (2S,4S)-4-Hydroxy-2,3,4,5-tetrahydrodipicolinate + NADH + H+ (R04198, EC 1.17.1.8). Catalysed by 4-hydroxy-tetrahydrodipicolinate reductase: dapB (ESW3_3691). Alternatively: 2,3,4,5-Tetrahydrodipicolinate + NADP+ + H2O <=> (2S,4S)-4-Hydroxy-2,3,4,5-tetrahydrodipicolinate + NADPH + H+ (R04199, EC 1.17.1.8). Catalysed by 4-hydroxy-tetrahydrodipicolinate reductase: dapB.
Step 5: 2,3,4,5-Tetrahydrodipicolinate <=> LL-2,6-Diaminoheptanedioate. LL-2,6-Diaminoheptanedioate + 2-Oxoglutarate <=> 2,3,4,5-Tetrahydrodipicolinate + L-Glutamate + H2O (R07613, EC 2.6.1.83). Catalysed by LL-diaminopimelate aminotransferase: dapL (ESW3_3961).
Step 6: LL-2,6-Diaminoheptanedioate <=> meso-2,6-Diaminoheptanedioate (R02735, EC 5.1.1.7). Catalysed by diaminopimelate epimerase: dapF (ESW3_4381).
Step 7: meso-2,6-Diaminoheptanedioate => L-Lysine. Reaction R00451. No gene is listed for this step.

[Further reactions]
- meso-2,6-Diaminoheptanedioate => UDP-N-acetylmuramoyl-L-alanyl-gamma-D-glutamyl-meso-2,6-diaminopimelate. ATP + UDP-N-acetylmuramoyl-L-alanyl-D-glutamate + meso-2,6-Diaminoheptanedioate <=> ADP + Orthophosphate + UDP-N-acetylmuramoyl-L-alanyl-gamma-D-glutamyl-meso-2,6-diaminopimelate (R02788, EC 6.3.2.13). Catalysed by UDP-N-acetylmuramoyl-L-alanyl-D-glutamate--2,6-diaminopimelate ligase: murE (ESW3_2711).
- UDP-N-acetylmuramoyl-L-alanyl-gamma-D-glutamyl-meso-2,6-diaminopimelate => UDP-N-acetylmuramoyl-L-alanyl-D-glutamyl-6-carboxy-L-lysyl-D-alanyl-D-alanine. ATP + UDP-N-acetylmuramoyl-L-alanyl-gamma-D-glutamyl-meso-2,6-diaminopimelate + D-Alanyl-D-alanine <=> ADP + Orthophosphate + UDP-N-acetylmuramoyl-L-alanyl-D-glutamyl-6-carboxy-L-lysyl-D-alanyl-D-alanine (R04617, EC 6.3.2.10). Catalysed by UDP-N-acetylmuramoyl-tripeptide--D-alanyl-D-alanine ligase: murF (ESW3_7681).
